Nucleotide Salvage Pathway in an organism or community that the file does not name
Subsystem of lane122s000601_bin.9.p (franciscozorrilla/soil_auxo), a genome-scale metabolic model of an organism or community that the file does not name. It holds 32 reactions and 12 genes.
The model file names no subsystems; reactions are grouped by the subsystem or pathway that their identifiers have in BiGG, VMH, KEGG or MetaCyc, so a group may be only a fragment of its pathway.

- Adenosine + H2O + H+ -> Inosine + Ammonium in the cytosol. Adenosine deaminase (EC 3.5.4.4), encoded by NODE_33_length_5580_cov_2_500999_5.
- Adenosine + ATP -> ADP + AMP + H+ in the cytosol. Adenosine kinase (EC 2.7.1.20, 2.7.1.74), encoded by NODE_18_length_6451_cov_1_926577_7.
- ADPribose + H2O -> AMP + 2 H+ + Alpha-D-Ribose 5-phosphate in the cytosol. ADPribose diphosphatase (EC 3.6.1.13), encoded by NODE_251_length_2108_cov_1_664205_4 or NODE_51_length_4473_cov_2_165150_2.
- ATP + DCMP <-> ADP + DCDP in the cytosol. Cytidylate kinase (dCMP) (EC 2.7.4.13, 2.7.4.14, 2.7.4.25), no gene assigned.
- ATP + DCDP <-> ADP + DCTP in the cytosol. Nucleoside-diphosphate kinase (ATP:dCDP) (EC 2.7.4.6), encoded by NODE_243_length_2179_cov_2_292103_1.
- DCTP + H2O + H+ -> DUTP + Ammonium in the cytosol. DCTP deaminase (EC 3.5.4.13), encoded by NODE_214_length_2327_cov_1_887556_4.
- ATP + DUDP <-> ADP + DUTP in the cytosol. Nucleoside-diphosphate kinase (ATP:dUDP) (EC 2.7.4.6), encoded by NODE_243_length_2179_cov_2_292103_1.
- ATP + DTMP <-> ADP + DTDP in the cytosol. DTMP kinase (EC 2.7.4.12, 2.7.4.13, 2.7.4.9), no gene assigned.
- ATP + DTDP <-> ADP + DTTP in the cytosol. Nucleoside-diphosphate kinase (ATP:dTDP) (EC 2.7.4.6), encoded by NODE_243_length_2179_cov_2_292103_1.
- 5,6-dihydrouracil + NAD+ <-> H+ + NADH + Uracil in the cytosol. Dihydrouracil dehydrogenase (NAD) (EC 1.3.1.1), no gene assigned.
- Guanine + 5-Phospho-alpha-D-ribose 1-diphosphate -> GMP + Diphosphate in the cytosol. Guanine phosphoribosyltransferase (EC 2.4.2.22, 2.4.2.7, 2.4.2.8), encoded by NODE_75_length_3718_cov_2_834386_2.
- ATP + GMP <-> ADP + GDP in the cytosol. Guanylate kinase (GMP:ATP) (EC 2.7.4.8), no gene assigned.
- Hypoxanthine + 5-Phospho-alpha-D-ribose 1-diphosphate -> IMP + Diphosphate in the cytosol. Hypoxanthine phosphoribosyltransferase (Hypoxanthine) (EC 2.4.2.8), encoded by NODE_75_length_3718_cov_2_834386_2.
- ATP + GDP <-> ADP + GTP in the cytosol. Nucleoside-diphosphate kinase (ATP:GDP) (EC 2.7.4.6), encoded by NODE_243_length_2179_cov_2_292103_1.
- ATP + UDP <-> ADP + UTP in the cytosol. Nucleoside-diphosphate kinase (ATP:UDP) (EC 2.7.4.6), encoded by NODE_243_length_2179_cov_2_292103_1.
- Reduced thioredoxin + UTP -> DUTP + H2O + Oxidized thioredoxin in the cytosol. Ribonucleoside triphosphate reductase  UTP (EC 1.17.4.2), encoded by NODE_102_length_3376_cov_1_392846_1.
- ATP + CDP <-> ADP + CTP in the cytosol. Nucleoside-diphosphate kinase (ATP:CDP) (EC 2.7.4.6), encoded by NODE_243_length_2179_cov_2_292103_1.
- CTP + Reduced thioredoxin -> DCTP + H2O + Oxidized thioredoxin in the cytosol. Ribonucleoside triphosphate reductase  CTP (EC 1.17.4.2), encoded by NODE_102_length_3376_cov_1_392846_1.
- ATP + H+ + Nicotinate D-ribonucleotide <-> Deamino-NAD+ + Diphosphate in the cytosol. Nicotinate-nucleotide adenylyltransferase (EC 2.7.7.1, 2.7.7.18), encoded by NODE_45_length_4728_cov_2_272200_1.
- GTP + H2O -> Guanosine + Inorganic triphosphate in the cytosol. Nucleoside triphosphate tripolyhydrolase, no gene assigned.
- ADP + Reduced thioredoxin -> DADP + H2O + Oxidized thioredoxin in the cytosol. Ribonucleoside-diphosphate reductase (ADP) (EC 1.17.4.1), encoded by NODE_440_length_526_cov_2_276169_1 or NODE_64_length_3961_cov_1_885685_1.
- ATP + DADP <-> ADP + DATP in the cytosol. Nucleoside-diphosphate kinase (ATP:dADP) (EC 2.7.4.6), encoded by NODE_243_length_2179_cov_2_292103_1.
- GDP + Reduced thioredoxin -> DGDP + H2O + Oxidized thioredoxin in the cytosol. Ribonucleoside-diphosphate reductase (GDP) (EC 1.17.4.1), encoded by NODE_440_length_526_cov_2_276169_1 or NODE_64_length_3961_cov_1_885685_1.
- ATP + DGDP <-> ADP + DGTP in the cytosol. Nucleoside-diphosphate kinase (ATP:dGDP) (EC 2.7.4.6), encoded by NODE_243_length_2179_cov_2_292103_1.
- CDP + Reduced thioredoxin -> DCDP + H2O + Oxidized thioredoxin in the cytosol. Ribonucleoside-diphosphate reductase (CDP) (EC 1.17.4.1), encoded by NODE_440_length_526_cov_2_276169_1 or NODE_64_length_3961_cov_1_885685_1.
- Reduced thioredoxin + UDP -> DUDP + H2O + Oxidized thioredoxin in the cytosol. Ribonucleoside-diphosphate reductase (UDP) (EC 1.17.4.1), encoded by NODE_440_length_526_cov_2_276169_1 or NODE_64_length_3961_cov_1_885685_1.
- ATP + DUMP <-> ADP + DUDP in the cytosol. Uridylate kinase (dUMP) (EC 2.7.4.13, 2.7.4.4, 2.7.4.9), encoded by NODE_72_length_3760_cov_1_931306_1.
- ATP + Reduced thioredoxin -> DATP + H2O + Oxidized thioredoxin in the cytosol. Ribonucleoside triphosphate reductase  ATP (EC 1.17.4.2), encoded by NODE_102_length_3376_cov_1_392846_1.
- GTP + Reduced thioredoxin -> DGTP + H2O + Oxidized thioredoxin in the cytosol. Ribonucleoside triphosphate reductase  GTP (EC 1.17.4.2), encoded by NODE_102_length_3376_cov_1_392846_1.
- ATP + UMP <-> ADP + UDP in the cytosol. UMP kinase (EC 2.7.4.14, 2.7.4.22, 2.7.4.4), no gene assigned.
- 5-Phospho-alpha-D-ribose 1-diphosphate + Xanthine -> Diphosphate + Xanthosine 5'-phosphate in the cytosol. Xanthine phosphoribosyltransferase (EC 2.4.2.22, 2.4.2.8), encoded by NODE_75_length_3718_cov_2_834386_2.
- AMP + ATP <-> 2 ADP in the cytosol. Adenylate kinase (EC 2.7.4.3), no gene assigned.